# Folate biosynthesis - Vibrio cholerae O1 IEC224
KEGG pathway vci00790
Organism: Vibrio cholerae O1 IEC224 (Prokaryotes > Bacteria > other Gammaproteobacteria > Vibrio)
The steps and any description are KEGG's general ones. This genome's genes are matched to them by orthology.
Class: Metabolism > Metabolism of cofactors and vitamins

PreQ1 biosynthesis, GTP => 7-Aminomethyl-7-deazaguanine (module M00988, complete in this genome)
1) GTP => Formamidopyrimidine nucleoside triphosphate. GTP + H2O <=> Formamidopyrimidine nucleoside triphosphate (R00428, EC 3.5.4.16). Catalysed by GTP cyclohydrolase IA: folE (O3Y_16418).
2) Formamidopyrimidine nucleoside triphosphate => 2,5-Diaminopyrimidine nucleoside triphosphate. Formamidopyrimidine nucleoside triphosphate + H2O <=> 2,5-Diaminopyrimidine nucleoside triphosphate + Formate (R05046, EC 3.5.4.16). Catalysed by GTP cyclohydrolase IA: folE.
3) 2,5-Diaminopyrimidine nucleoside triphosphate <=> 2,5-Diamino-6-(5'-triphosphoryl-3',4'-trihydroxy-2'-oxopentyl)-amino-4-oxopyrimidine (R05048, EC 3.5.4.16). Catalysed by GTP cyclohydrolase IA: folE.
4) 2,5-Diamino-6-(5'-triphosphoryl-3',4'-trihydroxy-2'-oxopentyl)-amino-4-oxopyrimidine => 7,8-Dihydroneopterin 3'-triphosphate. 7,8-Dihydroneopterin 3'-triphosphate + H2O <=> 2,5-Diamino-6-(5'-triphosphoryl-3',4'-trihydroxy-2'-oxopentyl)-amino-4-oxopyrimidine (R04639, EC 3.5.4.16). Catalysed by GTP cyclohydrolase IA: folE.
5) 7,8-Dihydroneopterin 3'-triphosphate => 6-Carboxy-5,6,7,8-tetrahydropterin. 7,8-Dihydroneopterin 3'-triphosphate + H2O <=> 6-Carboxy-5,6,7,8-tetrahydropterin + Acetaldehyde + Triphosphate (R09959, EC 4.1.2.50). Catalysed by 6-pyruvoyltetrahydropterin/6-carboxytetrahydropterin synthase: O3Y_06045.
6) 6-Carboxy-5,6,7,8-tetrahydropterin => 7-Carboxy-7-carbaguanine. 6-Carboxy-5,6,7,8-tetrahydropterin <=> 7-Carboxy-7-carbaguanine + Ammonia (R10002, EC 4.3.99.3). Catalysed by 7-carboxy-7-deazaguanine synthase: O3Y_06345.
7) 7-Carboxy-7-carbaguanine => 7-Cyano-7-carbaguanine. 2 ATP + Ammonia + 7-Carboxy-7-carbaguanine <=> 2 AMP + 2 Diphosphate + 7-Cyano-7-carbaguanine (R09978, EC 6.3.4.20). Catalysed by 7-cyano-7-deazaguanine synthase: O3Y_06350.
8) 7-Cyano-7-carbaguanine => 7-Aminomethyl-7-carbaguanine. 7-Aminomethyl-7-carbaguanine + 2 NADP+ <=> 7-Cyano-7-carbaguanine + 2 NADPH + 2 H+ (R07605, EC 1.7.1.13). Catalysed by 7-cyano-7-deazaguanine reductase: queF (O3Y_04190).

Molybdenum cofactor biosynthesis, GTP => molybdenum cofactor (module M00880, complete in this genome)
1) GTP => (8S)-3',8-Cyclo-7,8-dihydroguanosine 5'-triphosphate. GTP + S-Adenosyl-L-methionine + Reduced acceptor <=> (8S)-3',8-Cyclo-7,8-dihydroguanosine 5'-triphosphate + 5'-Deoxyadenosine + L-Methionine + Acceptor (R09394, EC 4.1.99.22). Catalysed by GTP 3',8-cyclase: moaA (O3Y_04750).
2) (8S)-3',8-Cyclo-7,8-dihydroguanosine 5'-triphosphate => Precursor Z. (8S)-3',8-Cyclo-7,8-dihydroguanosine 5'-triphosphate + H2O <=> Precursor Z + Diphosphate (R11372, EC 4.6.1.17). Catalysed by cyclic pyranopterin monophosphate synthase: moaC (O3Y_04760).
3) Precursor Z => Molybdopterin. Precursor Z + 2 Thiocarboxy-[sulfur-carrier protein] <=> Molybdopterin + 2 Sulfur-carrier protein (R09395, EC 2.8.1.12). Catalysed by molybdopterin synthase catalytic subunit: O3Y_04770.
4) Molybdopterin => Adenylated molybdopterin. ATP + Molybdopterin <=> Diphosphate + Adenylated molybdopterin (R09726, EC 2.7.7.75). Catalysed by molybdopterin adenylyltransferase: O3Y_04755.
5) Adenylated molybdopterin => Molybdoenzyme molybdenum cofactor. Adenylated molybdopterin + Molybdate <=> Molybdoenzyme molybdenum cofactor + AMP + H2O (R09735, EC 2.10.1.1). Catalysed by molybdopterin molybdotransferase: O3Y_07415, O3Y_16423.

Tetrahydrofolate biosynthesis, GTP => THF (module M00126, partly present)
1) GTP => Formamidopyrimidine nucleoside triphosphate. Reaction R00428 (folE), as in step 1 of module M00988.
2) Formamidopyrimidine nucleoside triphosphate => 2,5-Diaminopyrimidine nucleoside triphosphate. Reaction R05046 (folE), as in step 2 of module M00988.
3) 2,5-Diaminopyrimidine nucleoside triphosphate => 2,5-Diamino-6-(5'-triphosphoryl-3',4'-trihydroxy-2'-oxopentyl)-amino-4-oxopyrimidine. Reaction R05048 (folE), as in step 3 of module M00988.
4) 2,5-Diamino-6-(5'-triphosphoryl-3',4'-trihydroxy-2'-oxopentyl)-amino-4-oxopyrimidine => 7,8-Dihydroneopterin 3'-triphosphate. Reaction R04639 (folE), as in step 4 of module M00988.
5) 7,8-Dihydroneopterin 3'-triphosphate => Dihydroneopterin phosphate. Reaction R04638. No gene is listed for this step.
6) Dihydroneopterin phosphate => 7,8-Dihydroneopterin. Reaction R04621. No gene is listed for this step.
7) 7,8-Dihydroneopterin => 6-(Hydroxymethyl)-7,8-dihydropterin. 7,8-Dihydroneopterin <=> Glycolaldehyde + 6-(Hydroxymethyl)-7,8-dihydropterin (R03504, EC 4.1.2.25). Catalysed by 7,8-dihydroneopterin aldolase/epimerase/oxygenase: O3Y_02475.
8) 6-(Hydroxymethyl)-7,8-dihydropterin => 6-Hydroxymethyl-7,8-dihydropterin diphosphate. ATP + 6-(Hydroxymethyl)-7,8-dihydropterin <=> AMP + 6-Hydroxymethyl-7,8-dihydropterin diphosphate (R03503, EC 2.7.6.3). Catalysed by 2-amino-4-hydroxy-6-hydroxymethyldihydropteridine diphosphokinase: O3Y_02480, O3Y_02765.
9) From the product of step 7: 6-(Hydroxymethyl)-7,8-dihydropterin => Dihydropteroate. 6-(Hydroxymethyl)-7,8-dihydropterin + 4-Aminobenzoate <=> Dihydropteroate + H2O (R03066, EC 2.5.1.15). Catalysed by dihydropteroate synthase: O3Y_02975.
10) From the product of step 8: 6-Hydroxymethyl-7,8-dihydropterin diphosphate => Dihydropteroate. 6-Hydroxymethyl-7,8-dihydropterin diphosphate + 4-Aminobenzoate <=> Diphosphate + Dihydropteroate (R03067, EC 2.5.1.15). Catalysed by dihydropteroate synthase: O3Y_02975.
11) Dihydropteroate => Dihydrofolate. ATP + Dihydropteroate + L-Glutamate <=> ADP + Orthophosphate + Dihydrofolate (R02237, EC 6.3.2.12, 6.3.2.17). Catalysed by dihydrofolate synthase / folylpolyglutamate synthase: O3Y_04645.
12) Dihydrofolate <=> Tetrahydrofolate. Tetrahydrofolate + NAD+ <=> Dihydrofolate + NADH + H+ (R00936, EC 1.5.1.3). Catalysed by dihydrofolate reductase: O3Y_02040. Alternatively: Tetrahydrofolate + NADP+ <=> Dihydrofolate + NADPH + H+ (R00939, EC 1.5.1.3). Catalysed by dihydrofolate reductase: O3Y_02040.

Further reactions
- GTP => 2,5-Diamino-6-(5-phospho-D-ribosylamino)pyrimidin-4(3H)-one. GTP + 4 H2O <=> Formate + 2,5-Diamino-6-(5-phospho-D-ribosylamino)pyrimidin-4(3H)-one + 2 Orthophosphate (R00425, EC 3.5.4.25). Catalysed by GTP cyclohydrolase II: ribA (O3Y_05870); 3,4-dihydroxy 2-butanone 4-phosphate synthase / GTP cyclohydrolase II: O3Y_10915.
- 7,8-Dihydroneopterin 3'-triphosphate => 6-Pyruvoyltetrahydropterin. 7,8-Dihydroneopterin 3'-triphosphate <=> 6-Pyruvoyltetrahydropterin + Triphosphate (R04286, EC 4.2.3.12). Catalysed by 6-pyruvoyltetrahydropterin/6-carboxytetrahydropterin synthase: O3Y_06045.
- 7,8-Dihydroneopterin => 7,8-Dihydroxanthopterin. 7,8-Dihydroneopterin + Oxygen <=> 7,8-Dihydroxanthopterin + Formate + Glycolaldehyde (R11037, EC 1.13.11.81). Catalysed by 7,8-dihydroneopterin aldolase/epimerase/oxygenase: O3Y_02475.
- 7,8-Dihydroneopterin <=> 7,8-Dihydromonapterin (R11073, EC 5.1.99.8). Catalysed by 7,8-dihydroneopterin aldolase/epimerase/oxygenase: O3Y_02475.
- Dihydrofolate <=> Folate. Dihydrofolate + NAD+ <=> Folate + NADH + H+ (R02235, EC 1.5.1.3). Catalysed by dihydrofolate reductase: O3Y_02040.
- Folate => Tetrahydrofolate. Tetrahydrofolate + 2 NAD+ <=> Folate + 2 NADH + 2 H+ (R00937, EC 1.5.1.3). Catalysed by dihydrofolate reductase: O3Y_02040.
- Tetrahydrofolate <=> THF-L-glutamate. ATP + Tetrahydrofolate + L-Glutamate <=> ADP + Orthophosphate + THF-L-glutamate (R00942, EC 6.3.2.17). Catalysed by dihydrofolate synthase / folylpolyglutamate synthase: O3Y_04645.
- Folate => Tetrahydrofolate. Tetrahydrofolate + 2 NADP+ <=> Folate + 2 NADPH + 2 H+ (R00940, EC 1.5.1.3). Catalysed by dihydrofolate reductase: O3Y_02040.
- Dihydrofolate <=> Folate. Dihydrofolate + NADP+ <=> Folate + NADPH + H+ (R02236, EC 1.5.1.3). Catalysed by dihydrofolate reductase: O3Y_02040.
- Tetrahydrobiopterin => 4a-Hydroxytetrahydrobiopterin. L-Phenylalanine + Tetrahydrobiopterin + Oxygen <=> L-Tyrosine + 4a-Hydroxytetrahydrobiopterin (R07211, EC 1.14.16.1). Catalysed by phenylalanine-4-hydroxylase: phhA (O3Y_17393).
- 4a-Hydroxytetrahydrobiopterin => Dihydrobiopterin. 4a-Hydroxytetrahydrobiopterin <=> Dihydrobiopterin + H2O (R04734, EC 4.2.1.96). Catalysed by 4a-hydroxytetrahydrobiopterin dehydratase: phhB (O3Y_17388).
- 7,8-Dihydrobiopterin => Tetrahydrobiopterin. Tetrahydrobiopterin + NADP+ <=> 7,8-Dihydrobiopterin + NADPH + H+ (R11765, EC 1.5.1.3). Catalysed by dihydrofolate reductase: O3Y_02040.
- Molybdoenzyme molybdenum cofactor => Guanylyl molybdenum cofactor. Molybdoenzyme molybdenum cofactor + GTP <=> Guanylyl molybdenum cofactor + Diphosphate (R11581, EC 2.7.7.77). Catalysed by molybdenum cofactor guanylyltransferase: mobA (O3Y_07410).
- Chorismate => 4-Amino-4-deoxychorismate. Chorismate + L-Glutamine <=> 4-Amino-4-deoxychorismate + L-Glutamate (R01716, EC 2.6.1.85). Catalysed by para-aminobenzoate synthetase component II: O3Y_12540; para-aminobenzoate synthetase component I: O3Y_06065.
- 4-Amino-4-deoxychorismate => 4-Aminobenzoate. 4-Amino-4-deoxychorismate <=> 4-Aminobenzoate + Pyruvate (R05553, EC 4.1.3.38). Catalysed by 4-amino-4-deoxychorismate lyase: O3Y_09750.
- THF-polyglutamate <=> THF-polyglutamate. ATP + THF-polyglutamate(n) + L-Glutamate <=> ADP + Orthophosphate + THF-polyglutamate(n+1) (R04241, EC 6.3.2.17). Catalysed by dihydrofolate synthase / folylpolyglutamate synthase: O3Y_04645.

Modules complete in this genome
- Molybdenum cofactor biosynthesis, GTP => molybdenum cofactor (M00880)
- PreQ1 biosynthesis, GTP => 7-Aminomethyl-7-deazaguanine (M00988)
